Transport, Inner Membrane in an organism or community that the file does not name (part 2 of 3)
Subsystem of SRR9220567.asm1 (Gibbons-Lab/2021_microbiome_course_data), a genome-scale metabolic model of an organism or community that the file does not name. It holds 406 reactions and 340 genes.
The model file names no subsystems; reactions are grouped by the subsystem or pathway that their identifiers have in BiGG, VMH, KEGG or MetaCyc, so a group may be only a fragment of its pathway.

reaction | equation | compartment | EC | gene rule | PMID
D-glucuronate transport via proton symport, reversible (periplasm) | D-Glucuronate [periplasm] + H+ [periplasm] => D-Glucuronate [cytosol] + H+ [cytosol] | several | - | k141_312_58 or k141_407_50 or (k141_292_105 and k141_486_70) | -
D-glucose transport via ABC system (periplasm) | ATP [cytosol] + D-Glucose [periplasm] + H2O [cytosol] => ADP [cytosol] + D-Glucose [cytosol] + H+ [cytosol] + Phosphate [cytosol] | several | 3.6.3.17 | (k141_24_21 and k141_24_22) or (k141_223_124 and k141_223_125 and k141_223_126) | -
D-glucose transport in via proton symport (periplasm) | D-Glucose [periplasm] + H+ [periplasm] => D-Glucose [cytosol] + H+ [cytosol] | several | - | k141_292_92 or k141_422_21 | -
L-glutamine transport via ABC system (periplasm) | ATP [cytosol] + L-Glutamine [periplasm] + H2O [cytosol] => ADP [cytosol] + L-Glutamine [cytosol] + H+ [cytosol] + Phosphate [cytosol] | several | 3.6.3.21 | (k141_152_49 and k141_423_1) or (k141_406_5 and k141_406_6 and k141_406_7) | -
L-glutamate transport via ABC system (periplasm) | ATP [cytosol] + L-Glutamate [periplasm] + H2O [cytosol] => ADP [cytosol] + L-Glutamate [cytosol] + H+ [cytosol] + Phosphate [cytosol] | several | 3.6.3.21 | (k141_421_72 and k141_421_73 and k141_421_74 and k141_421_75) or (k141_423_1 and k141_423_2 and k141_423_3 and k141_423_4) | -
4-aminobutyrate/glutamate antiport (periplasm) | 4-Aminobutanoate [cytosol] + L-Glutamate [periplasm] <=> 4-Aminobutanoate [periplasm] + L-Glutamate [cytosol] | several | - | k141_182_2 | -
4-aminobutyrate transport in via proton symport (periplasm) | 4-Aminobutanoate [periplasm] + H+ [periplasm] => 4-Aminobutanoate [cytosol] + H+ [cytosol] | several | - | k141_73_34 | -
L-glutamate transport via proton symport, reversible (periplasm) | L-Glutamate [periplasm] + H+ [periplasm] => L-Glutamate [cytosol] + H+ [cytosol] | several | - | k141_422_71 or k141_486_70 | -
Na+/glutamate symport (periplasm) | L-Glutamate [periplasm] + Sodium [periplasm] => L-Glutamate [cytosol] + Sodium [cytosol] | several | - | k141_417_59 or k141_486_70 | -
Glyceraldehyde facilitated diffusion (periplasm) | D-Glyceraldehyde [periplasm] <=> D-Glyceraldehyde [cytosol] | several | - | k141_312_41 | -
Sn-Glycerol 2-phosphate transport via ABC system (periplasm) | ATP [cytosol] + Glycerol 2-phosphate [periplasm] + H2O [cytosol] => ADP [cytosol] + Glycerol 2-phosphate [cytosol] + H+ [cytosol] + Phosphate [cytosol] | several | - | k141_24_21 and k141_24_22 and k141_24_23 and k141_24_24 | -
Sn-Glycerol 3-phosphate transport via ABC system (periplasm) | ATP [cytosol] + Glycerol 3-phosphate [periplasm] + H2O [cytosol] => ADP [cytosol] + Glycerol 3-phosphate [cytosol] + H+ [cytosol] + Phosphate [cytosol] | several | 3.6.3.20 | k141_24_21 and k141_24_22 and k141_24_23 and k141_24_24 | -
Glycerol-3-phosphate : phosphate antiporter (periplasm) | Glycerol 3-phosphate [periplasm] + Phosphate [cytosol] => Glycerol 3-phosphate [cytosol] + Phosphate [periplasm] | several | - | k141_223_35 | -
D-glycerate transport via proton symport, reversible (periplasm) | (R)-Glycerate [periplasm] + H+ [periplasm] => (R)-Glycerate [cytosol] + H+ [cytosol] | several | - | k141_407_21 or k141_492_12 | -
Glycolate transport via proton symport, reversible (periplasm) | Glycolate [periplasm] + H+ [periplasm] => Glycolate [cytosol] + H+ [cytosol] | several | - | k141_148_31 or k141_417_10 | -
Glycolate transport via sodium symport (periplasm) | Glycolate [periplasm] + Sodium [periplasm] => Glycolate [cytosol] + Sodium [cytosol] | several | - | k141_422_61 | -
Glycerol transport via channel (periplasm) | Glycerol [cytosol] <=> Glycerol [periplasm] | several | - | k141_312_41 (can also be spontaneous) | -
Guanine transport in via proton symport (periplasm) | Guanine [periplasm] + H+ [periplasm] => Guanine [cytosol] + H+ [cytosol] | several | - | k141_292_24 or k141_417_119 or k141_417_60 or k141_417_70 | -
Guanine transport via diffusion (periplasm) | Guanine [periplasm] <=> Guanine [cytosol] | several | - | k141_292_21 or k141_417_60 or k141_422_58 | -
H2O transport via diffusion (periplasm) | H2O [periplasm] <=> H2O [cytosol] | several | - | k141_178_33 (can also be spontaneous) | -
H2s transport (periplasm) | Hydrogen sulfide [cytosol] => Hydrogen sulfide [periplasm] | several | - | none (spontaneous) | -
Hydrogen transport diffusion (periplasm) | Hydrogen [periplasm] <=> Hydrogen [cytosol] | several | - | (k141_25_64 and k141_98_14) (can also be spontaneous) | -
S 3 Hydroxyacetylthio acid transport diffusion C40   periplasm | 3 Hydroxy 4 acetylthiobutanoic acid [periplasm] <=> 3 Hydroxy 4 acetylthiobutanoic acid [cytosol] | several | - | - | -
3-hydroxycinnamic acid transport via proton symport, reversible (periplasm) | 3-hydroxycinnamic acid [periplasm] + H+ [periplasm] => 3-hydroxycinnamic acid [cytosol] + H+ [cytosol] | several | - | k141_261_16 | -
Hexanoate transport via proton symport, reversible (periplasm) | H+ [periplasm] + Hexanoate (n-C6:0) [periplasm] => H+ [cytosol] + Hexanoate (n-C6:0) [cytosol] | several | - | k141_223_52 | -
L-histidine transport via ABC system (periplasm) | ATP [cytosol] + H2O [cytosol] + L-Histidine [periplasm] => ADP [cytosol] + H+ [cytosol] + L-Histidine [cytosol] + Phosphate [cytosol] | several | 3.6.3.21 | (k141_24_25 and k141_24_26 and k141_24_27) or (k141_423_1 and k141_423_2 and k141_423_3 and k141_423_4) or (k141_98_37 and k141_98_38 and k141_98_39 and k141_98_40) | -
L-histidine reversible transport via proton symport (periplasm) | H+ [periplasm] + L-Histidine [periplasm] => H+ [cytosol] + L-Histidine [cytosol] | several | - | k141_24_44 or k141_65_28 | -
L-homoserineserine efflux via proton symport | H+ [periplasm] + L-Homoserine [cytosol] => H+ [cytosol] + L-Homoserine [periplasm] | several | - | k141_281_10 or k141_406_9 | -
3-(3-hydroxyphenyl)propionate transport via proton symport, reversible (periplasm) | 3-(3-hydroxy-phenyl)propionate [periplasm] + H+ [periplasm] => 3-(3-hydroxy-phenyl)propionate [cytosol] + H+ [cytosol] | several | - | k141_261_16 | -
Hypoxanthine transport in via proton symport (periplasm) | H+ [periplasm] + Hypoxanthine [periplasm] => H+ [cytosol] + Hypoxanthine [cytosol] | several | - | k141_417_119 or k141_417_70 | -
Hypoxanthine transport (periplasm) | Hypoxanthine [periplasm] <=> Hypoxanthine [cytosol] | several | - | k141_292_21 or k141_422_58 | -
Isocitrate transport in via proton symport | H+ [periplasm] + Isocitrate [periplasm] => H+ [cytosol] + Isocitrate [cytosol] | several | - | k141_289_15 | -
L-idonate transport via proton symport, reversible (periplasm) | H+ [periplasm] + L-Idonate [periplasm] => H+ [cytosol] + L-Idonate [cytosol] | several | 3.6.3 | k141_486_129 | -
Indole transport via proton symport, irreversible (periplasm) | H+ [periplasm] + Indole [periplasm] => H+ [cytosol] + Indole [cytosol] | several | - | k141_83_88 or (k141_148_97 and k141_199_2) or (k141_176_4 and k141_83_88) or (k141_199_2 and k141_83_87) or (k141_148_97 and k141_199_2 and k141_423_7) | -
Indole transport via proton symport, reversible (periplasm) | H+ [periplasm] + Indole [periplasm] => H+ [cytosol] + Indole [cytosol] | several | - | k141_211_18 | -
Na+/myo-inositol symporter (periplasm) | Myo-Inositol [periplasm] + Sodium [periplasm] => Myo-Inositol [cytosol] + Sodium [cytosol] | several | - | k141_417_85 | -
Isethionate transport via ABC system (periplasm) | ATP [cytosol] + H2O [cytosol] + Isethionic acid [periplasm] => ADP [cytosol] + H+ [cytosol] + Isethionic acid [cytosol] + Phosphate [cytosol] | several | - | k141_25_28 or k141_261_6 or (k141_25_25 and k141_25_28) or (k141_261_5 and k141_261_6) or (k141_25_25 and k141_25_26 and k141_25_28) or (k141_261_5 and k141_261_6 and k141_261_8) | -
L-alanyl-D-glutamate transport in via proton symport (periplasm) | L-alanine-D-glutamate [periplasm] + H+ [periplasm] => L-alanine-D-glutamate [cytosol] + H+ [cytosol] | several | - | k141_176_23 or k141_422_127 or k141_451_32 or k141_82_4 | -
L-alanyl-L-glutamate transport in via proton symport (periplasm) | L-alanine-L-glutamate [periplasm] + H+ [periplasm] => L-alanine-L-glutamate [cytosol] + H+ [cytosol] | several | - | k141_176_23 or k141_422_127 or k141_451_32 or k141_82_4 | -
Lipoate transport via proton symport (periplasm) | H+ [periplasm] + Lipoate [periplasm] => H+ [cytosol] + Lipoate [cytosol] | several | - | - | -
L-Lyxose transport via proton symport (periplasm) | H+ [periplasm] + L-Lyxose [periplasm] => H+ [cytosol] + L-Lyxose [cytosol] | several | - | k141_312_60 | -
L-lactate reversible transport via proton symport (periplasm) | H+ [periplasm] + L-Lactate [periplasm] => H+ [cytosol] + L-Lactate [cytosol] | several | - | k141_148_31 or k141_417_10 | -
D-Malate transport via proton symport (2 H) (periplasm) | 2 H+ [periplasm] + D-Malate [periplasm] => 2 H+ [cytosol] + D-Malate [cytosol] | several | - | k141_468_69 | -
Maltohexaose transport via ABC system (periplasm) | ATP [cytosol] + H2O [cytosol] + Maltohexaose [periplasm] => ADP [cytosol] + H+ [cytosol] + Maltohexaose [cytosol] + Phosphate [cytosol] | several | - | k141_422_22 and k141_422_23 and k141_422_24 and k141_422_26 | -
Maltopentaose transport via ABC system (periplasm) | ATP [cytosol] + H2O [cytosol] + Maltopentaose [periplasm] => ADP [cytosol] + H+ [cytosol] + Maltopentaose [cytosol] + Phosphate [cytosol] | several | - | k141_422_22 and k141_422_23 and k141_422_24 and k141_422_26 | -
Maltotriose transport via ABC system (periplasm) | ATP [cytosol] + H2O [cytosol] + Maltotriose [periplasm] => ADP [cytosol] + H+ [cytosol] + Maltotriose [cytosol] + Phosphate [cytosol] | several | 3.6.3 | k141_422_22 and k141_422_23 and k141_422_24 and k141_422_26 | -
Maltotetraose transport via ABC system (periplasm) | ATP [cytosol] + H2O [cytosol] + Maltotetraose [periplasm] => ADP [cytosol] + H+ [cytosol] + Maltotetraose [cytosol] + Phosphate [cytosol] | several | 3.6.3 | k141_422_22 and k141_422_23 and k141_422_24 and k141_422_26 | -
Maltose transport via ABC system (periplasm) | ATP [cytosol] + H2O [cytosol] + Maltose [periplasm] => ADP [cytosol] + H+ [cytosol] + Maltose [cytosol] + Phosphate [cytosol] | several | 3.6.3.19 | k141_422_22 and k141_422_23 and k141_422_24 and k141_422_26 | -
Malate transport via proton symport (2 H) (periplasm) | 2 H+ [periplasm] + L-Malate [periplasm] => 2 H+ [cytosol] + L-Malate [cytosol] | several | - | k141_468_69 | -
Malate transport via proton symport (3 H) (periplasm) | 3 H+ [periplasm] + L-Malate [periplasm] => 3 H+ [cytosol] + L-Malate [cytosol] | several | - | k141_422_119 or k141_486_4 | -
Mannose-6-phosphate transport via phosphate antiport (periplasm) | D-Mannose 6-phosphate [periplasm] + 2 Phosphate [cytosol] => D-Mannose 6-phosphate [cytosol] + 2 Phosphate [periplasm] | several | - | k141_417_72 | -
Methanol reversible transport via diffusion (periplasm) | Methanol [periplasm] <=> Methanol [cytosol] | several | - | none (spontaneous) | -
D-methionine transport via ABC system (periplasm) | ATP [cytosol] + H2O [cytosol] + D-Methionine [periplasm] => ADP [cytosol] + H+ [cytosol] + D-Methionine [cytosol] + Phosphate [cytosol] | several | - | (k141_503_2 and k141_503_3) or (k141_503_2 and k141_503_3 and k141_503_4) | -
1-O-methyl-Beta-D-glucuronate transport via proton symport (periplasm) | H+ [periplasm] + 1-O-methyl-Beta-D-glucuronate [periplasm] => H+ [cytosol] + 1-O-methyl-Beta-D-glucuronate [cytosol] | several | - | k141_451_51 | -
L-methionine S-oxide transport via ABC system (periplasm) | ATP [cytosol] + H2O [cytosol] + L-Methionine Sulfoxide [periplasm] => ADP [cytosol] + H+ [cytosol] + L-Methionine Sulfoxide [cytosol] + Phosphate [cytosol] | several | - | - | -
L-methionine R-oxide transport via ABC system (periplasm) | ATP [cytosol] + H2O [cytosol] + L-methionine-R-sulfoxide [periplasm] => ADP [cytosol] + H+ [cytosol] + L-methionine-R-sulfoxide [cytosol] + Phosphate [cytosol] | several | - | - | -
Magnesium transport in via proton symport (periplasm) | H+ [periplasm] + Magnesium [periplasm] => H+ [cytosol] + Magnesium [cytosol] | several | - | k141_281_2 | -
S-methylmethionine permease (periplasm) | H+ [periplasm] + S-Methyl-L-methionine [periplasm] => H+ [cytosol] + S-Methyl-L-methionine [cytosol] | several | - | k141_223_118 | -
Methanesulfonate transport via ABC system (periplasm) | ATP [cytosol] + H2O [cytosol] + Methanesulfonate [periplasm] => ADP [cytosol] + H+ [cytosol] + Methanesulfonate [cytosol] + Phosphate [cytosol] | several | - | k141_25_28 or k141_261_6 or (k141_25_25 and k141_25_28) or (k141_261_5 and k141_261_6) or (k141_25_25 and k141_25_26 and k141_25_28) or (k141_261_5 and k141_261_6 and k141_261_8) | -
Passive diffusion | M-Xylene [periplasm] <=> M-Xylene [cytosol] | several | - | - | -
Nicotinic acid transport via proton symport  periplasm | H+ [periplasm] + Nicotinate [periplasm] => H+ [cytosol] + Nicotinate [cytosol] | several | - | k141_223_27 | -
Ammonia transport out via proton antiport | H+ [periplasm] + Ammonium [cytosol] => H+ [cytosol] + Ammonium [periplasm] | several | - | k141_524_26 | -
NMN permease (periplasm) | NMN [periplasm] => NMN [cytosol] | several | - | k141_113_2 | -
Nitrate transport via ABC system (periplasm) | ATP [cytosol] + H2O [cytosol] + Nitrate [periplasm] => ADP [cytosol] + H+ [cytosol] + Nitrate [cytosol] + Phosphate [cytosol] | several | 3.6.3.26 | k141_25_25 or (k141_25_26 and k141_261_6) or (k141_261_5 and k141_261_6) | -
Nitrate transport in via proton symport (periplasm) | H+ [periplasm] + Nitrate [periplasm] => H+ [cytosol] + Nitrate [cytosol] | several | - | k141_182_26 | -
Oxaloacetate transport via proton symport 2 H  periplasm | 2 H+ [periplasm] + Oxaloacetate [periplasm] => 2 H+ [cytosol] + Oxaloacetate [cytosol] | several | - | k141_468_69 | -
Orotate transport via proton symport (2 H) (periplasm) | 2 H+ [periplasm] + Orotate [periplasm] => 2 H+ [cytosol] + Orotate [cytosol] | several | - | k141_468_69 | -
Phosphatidate transport via ABC system (n-C12:0, periplasm) | ATP [cytosol] + H2O [cytosol] + 1,2-didodecanoyl-sn-glycerol 3-phosphate [cytosol] => ADP [cytosol] + H+ [cytosol] + 1,2-didodecanoyl-sn-glycerol 3-phosphate [periplasm] + Phosphate [cytosol] | several | - | k141_25_6 | -
Phosphatidate transport via ABC system (n-C14:0, periplasm) | ATP [cytosol] + H2O [cytosol] + 1,2-ditetradecanoyl-sn-glycerol 3-phosphate [cytosol] => ADP [cytosol] + H+ [cytosol] + 1,2-ditetradecanoyl-sn-glycerol 3-phosphate [periplasm] + Phosphate [cytosol] | several | - | k141_25_6 | -
Phosphatidate transport via ABC system (n-C14:1, periplasm) | ATP [cytosol] + H2O [cytosol] + 1,2-ditetradec-7-enoyl-sn-glycerol 3-phosphate [cytosol] => ADP [cytosol] + H+ [cytosol] + 1,2-ditetradec-7-enoyl-sn-glycerol 3-phosphate [periplasm] + Phosphate [cytosol] | several | - | k141_25_6 | -
Phosphatidate transport via ABC system (n-C16:0, periplasm) | ATP [cytosol] + H2O [cytosol] + 1,2-dihexadecanoyl-sn-glycerol 3-phosphate [cytosol] => ADP [cytosol] + H+ [cytosol] + 1,2-dihexadecanoyl-sn-glycerol 3-phosphate [periplasm] + Phosphate [cytosol] | several | - | k141_25_6 | -
Phosphatidate transport via ABC system (n-C16:1, periplasm) | ATP [cytosol] + H2O [cytosol] + 1,2-dihexadec-9-enoyl-sn-glycerol 3-phosphate [cytosol] => ADP [cytosol] + H+ [cytosol] + 1,2-dihexadec-9-enoyl-sn-glycerol 3-phosphate [periplasm] + Phosphate [cytosol] | several | - | k141_25_6 | -
Phosphatidate transport via ABC system (n-C18:0, periplasm) | ATP [cytosol] + H2O [cytosol] + 1,2-dioctadecanoyl-sn-glycerol 3-phosphate [cytosol] => ADP [cytosol] + H+ [cytosol] + 1,2-dioctadecanoyl-sn-glycerol 3-phosphate [periplasm] + Phosphate [cytosol] | several | - | k141_25_6 | -
Phosphatidate transport via ABC system (n-C18:1, periplasm) | ATP [cytosol] + H2O [cytosol] + 1,2-dioctadec-11-enoyl-sn-glycerol 3-phosphate [cytosol] => ADP [cytosol] + H+ [cytosol] + 1,2-dioctadec-11-enoyl-sn-glycerol 3-phosphate [periplasm] + Phosphate [cytosol] | several | - | k141_25_6 | -
Phenylacetic acid transport via sodium symport MSF | Sodium [periplasm] + Phenylacetic acid [periplasm] <=> Sodium [cytosol] + Phenylacetic acid [cytosol] | several | - | k141_422_61 | -
Phosphatidylethanolamine transport via ABC system (n-C12:0, periplasm) | ATP [cytosol] + H2O [cytosol] + Phosphatidylethanolamine (didodecanoyl, n-C12:0) [cytosol] => ADP [cytosol] + H+ [cytosol] + Phosphatidylethanolamine (didodecanoyl, n-C12:0) [periplasm] + Phosphate [cytosol] | several | - | k141_25_6 | -
Phosphatidylethanolamine transport via ABC system (n-C14:0, periplasm) | ATP [cytosol] + H2O [cytosol] + Phosphatidylethanolamine (ditetradecanoyl, n-C14:0) [cytosol] => ADP [cytosol] + H+ [cytosol] + Phosphatidylethanolamine (ditetradecanoyl, n-C14:0) [periplasm] + Phosphate [cytosol] | several | - | k141_25_6 | -
Phosphatidylethanolamine transport via ABC system (n-C14:1, periplasm) | ATP [cytosol] + H2O [cytosol] + Phosphatidylethanolamine (ditetradec-7-enoyl, n-C14:1) [cytosol] => ADP [cytosol] + H+ [cytosol] + Phosphatidylethanolamine (ditetradec-7-enoyl, n-C14:1) [periplasm] + Phosphate [cytosol] | several | - | k141_25_6 | -
Phosphatidylethanolamine transport via ABC system (n-C16:0, periplasm) | ATP [cytosol] + H2O [cytosol] + Phosphatidylethanolamine (dihexadecanoyl, n-C16:0) [cytosol] => ADP [cytosol] + H+ [cytosol] + Phosphatidylethanolamine (dihexadecanoyl, n-C16:0) [periplasm] + Phosphate [cytosol] | several | - | k141_25_6 | -
Phosphatidylethanolamine transport via ABC system (n-C16:1, periplasm) | ATP [cytosol] + H2O [cytosol] + Phosphatidylethanolamine (dihexadec-9enoyl, n-C16:1) [cytosol] => ADP [cytosol] + H+ [cytosol] + Phosphatidylethanolamine (dihexadec-9enoyl, n-C16:1) [periplasm] + Phosphate [cytosol] | several | - | k141_25_6 | -
Phosphatidylethanolamine transport via ABC system (n-C18:0, periplasm) | ATP [cytosol] + H2O [cytosol] + Phosphatidylethanolamine (dioctadecanoyl, n-C18:0) [cytosol] => ADP [cytosol] + H+ [cytosol] + Phosphatidylethanolamine (dioctadecanoyl, n-C18:0) [periplasm] + Phosphate [cytosol] | several | - | k141_25_6 | -
Phosphatidylethanolamine transport via ABC system (n-C18:1, periplasm) | ATP [cytosol] + H2O [cytosol] + Phosphatidylethanolamine (dioctadec-11-enoyl, n-C18:1) [cytosol] => ADP [cytosol] + H+ [cytosol] + Phosphatidylethanolamine (dioctadec-11-enoyl, n-C18:1) [periplasm] + Phosphate [cytosol] | several | - | k141_25_6 | -
Phosphoenolpyruvate phosphate antiporter periplasm | Phosphoenolpyruvate [periplasm] + Phosphate [cytosol] => Phosphoenolpyruvate [cytosol] + Phosphate [periplasm] | several | - | k141_223_35 | -
N-Acetyl-D-glucosamine transport via PEP:Pyr PTS  (periplasm) | N-Acetyl-D-glucosamine [periplasm] + Phosphoenolpyruvate [cytosol] => N-Acetyl-D-glucosamine 6-phosphate [cytosol] + Pyruvate [cytosol] | several | - | (k141_117_3 and k141_421_88) or (k141_117_1 and k141_117_3 and k141_524_93) or (k141_117_2 and k141_117_3 and k141_421_88) or (k141_117_1 and k141_117_2 and k141_117_3 and k141_524_93) | -
N-acetyl-D-mannosamine transport via PTS  (periplasm) | N-Acetyl-D-mannosamine [periplasm] + Phosphoenolpyruvate [cytosol] => N-Acetyl-D-mannosamine 6-phosphate [cytosol] + Pyruvate [cytosol] | several | - | (k141_117_3 and k141_152_143 and k141_152_144 and k141_152_145) or (k141_117_2 and k141_117_3 and k141_152_143 and k141_152_144 and k141_152_145) | -
N-acetylmuramate transport via PEP:Pyr PTS (periplasm) | N-Acetylmuramate [periplasm] + Phosphoenolpyruvate [cytosol] => N-acetylmuramate 6-phosphate [cytosol] + Pyruvate [cytosol] | several | - | (k141_117_1 and k141_117_2 and k141_117_3) or (k141_117_1 and k141_117_2 and k141_117_3 and k141_55_12) | -
Arbutin transport via PEP:Pyr PTS (periplasm) | Arbutin [periplasm] + Phosphoenolpyruvate [cytosol] => Arbutin 6-phosphate [cytosol] + Pyruvate [cytosol] | several | - | (k141_117_2 and k141_117_3 and k141_184_9) or (k141_117_2 and k141_117_3 and k141_219_44) or (k141_117_2 and k141_117_3 and k141_219_45) | -
L-ascorbate transport via PEP:Pyr PTS (periplasm) | L-Ascorbate [periplasm] + Phosphoenolpyruvate [cytosol] => L-ascorbate-6-phosphate [cytosol] + Pyruvate [cytosol] | several | - | (k141_117_2 and k141_117_3 and k141_486_59 and k141_486_60) or (k141_117_2 and k141_117_3 and k141_486_58 and k141_486_59 and k141_486_60) | -
Cellobiose transport via PEPPyr PTS | Cellobiose [extracellular space] + Phosphoenolpyruvate [cytosol] => 6-Phospho-beta-D-glucosyl-(1,4)-D-glucose [cytosol] + Pyruvate [cytosol] | several | - | k141_117_2 or (k141_117_2 and k141_283_66) or (k141_117_2 and k141_117_3 and k141_219_45) or (k141_117_2 and k141_283_65 and k141_283_67) or (k141_117_2 and k141_153_2 and k141_283_66 and k141_283_67) or (k141_117_2 and k141_226_1 and k141_283_65 and k141_283_66) or (k141_117_2 and k141_283_65 and k141_283_66 and k141_283_67) or (k141_117_2 and k141_117_3 and k141_283_65 and k141_283_66 and k141_283_67) | -
Chitobiose transport via PEP:Pyr PTS (periplasm) | N,N'-diacetylchitobiose [periplasm] + Phosphoenolpyruvate [cytosol] => Diacetylchitobiose-6-phosphate [cytosol] + Pyruvate [cytosol] | several | - | k141_117_2 or (k141_117_2 and k141_117_3 and k141_283_65 and k141_283_66 and k141_283_67) | -
Fructose transport via PEP:Pyr PTS (f6p generating) (periplasm) | D-Fructose [periplasm] + Phosphoenolpyruvate [cytosol] => D-Fructose 6-phosphate [cytosol] + Pyruvate [cytosol] | several | - | (k141_117_3 and k141_152_143 and k141_152_144 and k141_152_145) or (k141_117_2 and k141_117_3 and k141_152_143 and k141_152_144 and k141_152_145) | -
D-fructose transport via PEP:Pyr PTS (periplasm) | D-Fructose [periplasm] + Phosphoenolpyruvate [cytosol] => D-Fructose 1-phosphate [cytosol] + Pyruvate [cytosol] | several | - | (k141_117_2 and k141_223_107) or (k141_117_3 and k141_223_105 and k141_223_107) or (k141_117_2 and k141_117_3 and k141_223_105 and k141_223_107) | -
Galactitol transport via PEP:Pyr PTS (periplasm) | Galactitol [periplasm] + Phosphoenolpyruvate [cytosol] => Galactitol 1-phosphate [cytosol] + Pyruvate [cytosol] | several | - | (k141_117_2 and k141_117_3 and k141_164_36 and k141_164_37) or (k141_117_2 and k141_117_3 and k141_164_36 and k141_164_37 and k141_164_38) | -
D-glucosamine transport via PEP:Pyr PTS (periplasm) | D-Glucosamine [periplasm] + Phosphoenolpyruvate [cytosol] => D-Glucosamine 6-phosphate [cytosol] + Pyruvate [cytosol] | several | - | (k141_117_3 and k141_152_143 and k141_152_144 and k141_152_145) or (k141_117_2 and k141_117_3 and k141_152_143 and k141_152_144 and k141_152_145) | -
D-glucose transport via PEP:Pyr PTS (periplasm) | D-Glucose [periplasm] + Phosphoenolpyruvate [cytosol] => D-Glucose 6-phosphate [cytosol] + Pyruvate [cytosol] | several | - | (k141_117_1 and k141_117_3) or (k141_117_1 and k141_117_2 and k141_117_3) or (k141_117_1 and k141_117_3 and k141_524_93) or (k141_117_1 and k141_117_2 and k141_117_3 and k141_451_46) or (k141_117_1 and k141_117_2 and k141_117_3 and k141_524_93) or (k141_117_3 and k141_152_143 and k141_152_144 and k141_152_145) or (k141_117_2 and k141_117_3 and k141_152_143 and k141_152_144 and k141_152_145) | -
Maltose transport via PEP:Pyr PTS (periplasm) | Maltose [periplasm] + Phosphoenolpyruvate [cytosol] => Maltose 6'-phosphate [cytosol] + Pyruvate [cytosol] | several | - | (k141_117_1 and k141_117_3) or (k141_117_1 and k141_117_2 and k141_117_3) or (k141_117_1 and k141_117_2 and k141_117_3 and k141_451_46) | -
2-O-alpha-mannosyl-D-glycerate transport via PEP:Pyr PTS (periplasm) | 2(alpha-D-Mannosyl)-D-glycerate [periplasm] + Phosphoenolpyruvate [cytosol] => 2(alpha-D-Mannosyl-6-phosphate)-D-glycerate [cytosol] + Pyruvate [cytosol] | several | - | k141_117_2 and k141_117_3 and k141_82_26 | -
D-mannose transport via PEP:Pyr PTS (periplasm) | D-Mannose [periplasm] + Phosphoenolpyruvate [cytosol] => D-Mannose 6-phosphate [cytosol] + Pyruvate [cytosol] | several | - | (k141_117_3 and k141_152_143 and k141_152_144 and k141_152_145) or (k141_117_2 and k141_117_3 and k141_152_143 and k141_152_144 and k141_152_145) | -
Mannitol transport via PEP:Pyr PTS (periplasm) | D-Mannitol [periplasm] + Phosphoenolpyruvate [cytosol] => D-Mannitol 1-phosphate [cytosol] + Pyruvate [cytosol] | several | - | (k141_117_3 and k141_417_5) or (k141_117_2 and k141_117_3 and k141_417_5) or (k141_117_2 and k141_117_3 and k141_292_75 and k141_292_76) or (k141_117_2 and k141_117_3 and k141_219_56 and k141_219_57 and k141_219_58) | -
D-sorbitol transport via PEP:Pyr PTS (periplasm) | Phosphoenolpyruvate [cytosol] + D-Sorbitol [periplasm] => Pyruvate [cytosol] + D-Sorbitol 6-phosphate [cytosol] | several | - | k141_117_2 and k141_117_3 and k141_219_56 and k141_219_57 and k141_219_58 | -
Sucrose transport via PEP:Pyr  (periplasm) | Phosphoenolpyruvate [cytosol] + Sucrose [periplasm] => Pyruvate [cytosol] + Sucrose 6-phosphate [cytosol] | several | - | k141_486_107 or (k141_117_1 and k141_117_2 and k141_117_3) or (k141_117_1 and k141_117_2 and k141_117_3 and k141_55_12) | -
D Tagatose transport via PEPPyr PTS periplasm | Phosphoenolpyruvate [cytosol] + D-Tagatose [periplasm] => Pyruvate [cytosol] + D-Tagatose-1-phosphate [cytosol] | several | - | k141_117_2 and k141_223_105 and k141_223_107 | -
Trehalose transport via PEP:Pyr PTS (periplasm) | Phosphoenolpyruvate [cytosol] + Trehalose [periplasm] => Pyruvate [cytosol] + Alpha,alpha'-Trehalose 6-phosphate [cytosol] | several | 2.7.1.69 | k141_417_89 or (k141_117_1 and k141_117_2 and k141_117_3) or (k141_117_1 and k141_117_3 and k141_486_107) or (k141_117_1 and k141_117_2 and k141_117_3 and k141_486_107) | -
Phosphatidylglycerol transport via ABC system (n-C12:0, periplasm) | ATP [cytosol] + H2O [cytosol] + Phosphatidylglycerol (didodecanoyl, n-C12:0) [cytosol] => ADP [cytosol] + H+ [cytosol] + Phosphatidylglycerol (didodecanoyl, n-C12:0) [periplasm] + Phosphate [cytosol] | several | - | k141_25_6 | -
Phosphatidylglycerol transport via ABC system (n-C14:0, periplasm) | ATP [cytosol] + H2O [cytosol] + Phosphatidylglycerol (ditetradecanoyl, n-C14:0) [cytosol] => ADP [cytosol] + H+ [cytosol] + Phosphatidylglycerol (ditetradecanoyl, n-C14:0) [periplasm] + Phosphate [cytosol] | several | - | k141_25_6 | -
Phosphatidylglycerol transport via ABC system (n-C14:1, periplasm) | ATP [cytosol] + H2O [cytosol] + Phosphatidylglycerol (ditetradec-7-enoyl, n-C14:1) [cytosol] => ADP [cytosol] + H+ [cytosol] + Phosphatidylglycerol (ditetradec-7-enoyl, n-C14:1) [periplasm] + Phosphate [cytosol] | several | - | k141_25_6 | -
Phosphatidylglycerol transport via ABC system (n-C16:0, periplasm) | ATP [cytosol] + H2O [cytosol] + Phosphatidylglycerol (dihexadecanoyl, n-C16:0) [cytosol] => ADP [cytosol] + H+ [cytosol] + Phosphatidylglycerol (dihexadecanoyl, n-C16:0) [periplasm] + Phosphate [cytosol] | several | - | k141_25_6 | -
Phosphatidylglycerol transport via ABC system (n-C16:1, periplasm) | ATP [cytosol] + H2O [cytosol] + Phosphatidylglycerol (dihexadec-9-enoyl, n-C16:1) [cytosol] => ADP [cytosol] + H+ [cytosol] + Phosphatidylglycerol (dihexadec-9-enoyl, n-C16:1) [periplasm] + Phosphate [cytosol] | several | - | k141_25_6 | -
Phosphatidylglycerol transport via ABC system (n-C18:0, periplasm) | ATP [cytosol] + H2O [cytosol] + Phosphatidylglycerol (dioctadecanoyl, n-C18:0) [cytosol] => ADP [cytosol] + H+ [cytosol] + Phosphatidylglycerol (dioctadecanoyl, n-C18:0) [periplasm] + Phosphate [cytosol] | several | - | k141_25_6 | -
Phosphatidylglycerol transport via ABC system (n-C18:1, periplasm) | ATP [cytosol] + H2O [cytosol] + Phosphatidylglycerol (dioctadec-11-enoyl, n-C18:1) [cytosol] => ADP [cytosol] + H+ [cytosol] + Phosphatidylglycerol (dioctadec-11-enoyl, n-C18:1) [periplasm] + Phosphate [cytosol] | several | - | k141_25_6 | -
Phosphatidylglycerophosphate transport via ABC system (n-C12:0, periplasm) | ATP [cytosol] + H2O [cytosol] + Phosphatidylglycerophosphate (didodecanoyl, n-C12:0) [cytosol] => ADP [cytosol] + H+ [cytosol] + Phosphatidylglycerophosphate (didodecanoyl, n-C12:0) [periplasm] + Phosphate [cytosol] | several | - | k141_25_6 | -
Phosphatidylglycerophosphate transport via ABC system (n-C14:0, periplasm) | ATP [cytosol] + H2O [cytosol] + Phosphatidylglycerophosphate (ditetradecanoyl, n-C14:0) [cytosol] => ADP [cytosol] + H+ [cytosol] + Phosphatidylglycerophosphate (ditetradecanoyl, n-C14:0) [periplasm] + Phosphate [cytosol] | several | - | k141_25_6 | -
Phosphatidylglycerophosphate transport via ABC system (n-C14:1, periplasm) | ATP [cytosol] + H2O [cytosol] + Phosphatidylglycerophosphate (ditetradec-7-enoyl, n-C14:1) [cytosol] => ADP [cytosol] + H+ [cytosol] + Phosphatidylglycerophosphate (ditetradec-7-enoyl, n-C14:1) [periplasm] + Phosphate [cytosol] | several | - | k141_25_6 | -
Phosphatidylglycerophosphate transport via ABC system (n-C16:0, periplasm) | ATP [cytosol] + H2O [cytosol] + Phosphatidylglycerophosphate (dihexadecanoyl, n-C16:0) [cytosol] => ADP [cytosol] + H+ [cytosol] + Phosphatidylglycerophosphate (dihexadecanoyl, n-C16:0) [periplasm] + Phosphate [cytosol] | several | - | k141_25_6 | -
Phosphatidylglycerophosphate transport via ABC system (n-C16:1, periplasm) | ATP [cytosol] + H2O [cytosol] + Phosphatidylglycerophosphate (dihexadec-9-enoyl, n-C16:1) [cytosol] => ADP [cytosol] + H+ [cytosol] + Phosphatidylglycerophosphate (dihexadec-9-enoyl, n-C16:1) [periplasm] + Phosphate [cytosol] | several | - | k141_25_6 | -
Phosphatidylglycerophosphate transport via ABC system (n-C18:0, periplasm) | ATP [cytosol] + H2O [cytosol] + Phosphatidylglycerophosphate (dioctadecanoyl, n-C18:0) [cytosol] => ADP [cytosol] + H+ [cytosol] + Phosphatidylglycerophosphate (dioctadecanoyl, n-C18:0) [periplasm] + Phosphate [cytosol] | several | - | k141_25_6 | -
Phosphatidylglycerophosphate transport via ABC system (n-C18:1, periplasm) | ATP [cytosol] + H2O [cytosol] + Phosphatidylglycerophosphate (dioctadec-11-enoyl, n-C18:1) [cytosol] => ADP [cytosol] + H+ [cytosol] + Phosphatidylglycerophosphate (dioctadec-11-enoyl, n-C18:1) [periplasm] + Phosphate [cytosol] | several | - | k141_25_6 | -
Phosphate transport in via three Na+ symporter (periplasm) | 3 Sodium [periplasm] + Phosphate [periplasm] => 3 Sodium [cytosol] + Phosphate [cytosol] | several | - | k141_422_10 | -
Pantothenate sodium symporter (periplasm) | Sodium [periplasm] + (R)-Pantothenate [periplasm] => Sodium [cytosol] + (R)-Pantothenate [cytosol] | several | - | k141_199_9 | -